Cysteine and methionine metabolism in Idiomarina piscisalsi
Subsystem of KBase model GCF_002211765.1, a genome-scale metabolic model of Idiomarina piscisalsi. It holds 11 reactions and 11 genes.
The model file names no subsystems; reactions are grouped by the subsystem or pathway that their identifiers have in BiGG, VMH, KEGG or MetaCyc, so a group may be only a fragment of its pathway.

- Acetyl-CoA + L-Serine → CoA + O-Acetyl-L-serine in the cytosol. acetyl-CoA:L-serine O-acetyltransferase (EC 2.3.1.30), encoded by CEW91_RS12110. KEGG R00586.
- H2S + O-Acetyl-L-serine → Acetate + L-Cysteine in the cytosol. O3-acetyl-L-serine:hydrogen-sulfide 2-amino-2-carboxyethyltransferase (EC 2.5.1.47, 2.5.1.65), encoded by CEW91_RS02340. KEGG R00897.
- H2O + L-Cysteine → NH3 + Pyruvate + H+ + H2S in the cytosol. L-Cysteine hydrogen-sulfide-lyase (deaminating; pyruvate-forming) (EC 4.1.99.1, 4.4.1.1, 4.4.1.28), encoded by CEW91_RS11470 and CEW91_RS09705. KEGG R00782.
- H2S + O-Succinyl-L-homoserine → Succinate + Homocysteine in the cytosol. O4-succinyl-L-homoserine:hydrogen sulfide S-(3-amino-3-carboxypropyl)transferase (EC 2.5.1.-, 2.5.1.48), encoded by CEW91_RS02970. KEGG R01288.
- H2O + S-Adenosyl-homocysteine ⇌ Homocysteine + Adenosine in the cytosol. S-Adenosyl-L-homocysteine hydrolase (EC 3.3.1.1), encoded by CEW91_RS10175. KEGG R00192.
- Homocysteine + 5-Methyltetrahydrofolate → L-Methionine + Tetrahydrofolate in the cytosol. 5-Methyltetrahydrofolate:L-homocysteine S-methyltransferase (EC 2.1.1.13), no gene assigned. KEGG R00946.
- H2O + ATP + L-Methionine → Phosphate + PPi + S-Adenosyl-L-methionine + H+ in the cytosol. ATP:L-methionine S-adenosyltransferase (EC 2.5.1.6), encoded by CEW91_RS02140. KEGG R00177.
- H2O + L-Methionine + trdox ⇌ L-Methionine S-oxide + trdrd in the cytosol. L-methionine:oxidized-thioredoxin S-oxidoreductase (EC 1.8.4.13, 1.8.4.14), encoded by CEW91_RS02845 and CEW91_RS05095. KEGG R02025.
- H2S2O3 + O-Acetyl-L-homoserine + trdrd → Acetate + H+ + Sulfite + Homocysteine + trdox in the cytosol. O-acetyl-L-homoserine acetate-lyase (L-homocysteine forming), encoded by CEW91_RS02970. KEGG R02026.
- H2S + O-Acetyl-L-homoserine → Acetate + Homocysteine in the cytosol. O-acetyl-L-homoserine:hydrogen sulfide S-(3-amino-3-carboxypropyl)transferase (EC 2.5.1.49, 4.2.99.10), encoded by CEW91_RS02970. KEGG R01287.
- Acetyl-CoA + L-Homoserine → CoA + O-Acetyl-L-homoserine in the cytosol. Acetyl-CoA:L-homoserine O-acetyltransferase (EC 2.3.1.31), encoded by CEW91_RS02370 and CEW91_RS02975. KEGG R01776.

Genes: CEW91_RS12110, CEW91_RS02340, CEW91_RS02970, CEW91_RS11470, CEW91_RS09705, CEW91_RS02140, CEW91_RS02845, CEW91_RS05095, CEW91_RS02370, CEW91_RS02975, CEW91_RS10175